AGORA 1.03 Proteus penneri ATCC 35198: Pyrimidine catabolism
Organism: Proteus penneri ATCC 35198
15 reactions and 12 genes.

- cytosine + H2O + H+ → Ammonium + uracil in the cytosol. Cytosine Deaminase (EC 3.5.4.1), encoded by g.1703.peg.2461.
- phosphate + Uridine ⇌ alpha-D-Ribose 1-phosphate + uracil in the cytosol. Pyrimidine-Nucleoside Phosphorylase (Uracil) (EC 2.4.2.2, 2.4.2.3), encoded by g.1703.peg.1875.
- dCTP + 2 H2O → dUMP + Ammonium + Diphosphate in the cytosol. dCTP aminohydrolase (dUMP-forming), encoded by g.1703.peg.3801 or g.1703.peg.3665.
- dUMP + H2O → Deoxyuridine + phosphate in the cytosol. 5-Nucleotidase (dUMP) (EC 3.1.3.5, 3.1.3.89), encoded by (g.1703.peg.1380 or g.1703.peg.557 or g.1703.peg.614) or g.1703.peg.956.
- 5,6-dihydrouracil + H2O → N-carbamoyl-beta-alaninate + H+ in the cytosol. Dihydropyrimidinase (5, 6-Dihydrouracil) (EC 3.5.2.2), encoded by g.1703.peg.2840.
- 5,6-dihydrothymine + H2O → 3-Ureidoisobutyrate + H+ in the cytosol. Dihydropyrimidinase (Dihydrothymine) (EC 3.5.2.2), encoded by g.1703.peg.2840.
- dUTP + H2O → dUMP + H+ + Diphosphate in the cytosol. DUTP Diphosphatase (EC 3.6.1.-, 3.6.1.23, 3.6.1.9), encoded by g.1703.peg.240.
- 5-Methylcytosine + H2O + H+ → Ammonium + Thymine in the cytosol. 5-Methylcytosine aminohydrolase, encoded by g.1703.peg.2461.
- phosphate + Thymidine ⇌ 2-Deoxy-D-ribose 1-phosphate + Thymine in the cytosol. Thymidine Phosphorylase (EC 2.4.2.2, 2.4.2.4), encoded by g.1703.peg.2941.
- H2O + UMP → phosphate + Uridine in the cytosol. 5-Nucleotidase (UMP) (EC 3.1.3.5), encoded by g.1703.peg.614 or g.1703.peg.1380 or g.1703.peg.557.
- dCMP + H2O → Deoxycytidine + phosphate in the cytosol. 5-Nucleotidase (dCMP) (EC 3.1.3.5, 3.1.3.89), encoded by g.1703.peg.614 or g.1703.peg.1380 or g.1703.peg.557.
- Deoxycytidine + H2O + H+ → Deoxyuridine + Ammonium in the cytosol. Deoxycytidine Deaminase (EC 3.5.4.5), encoded by (g.1703.peg.3665 or g.1703.peg.3801) or g.1703.peg.4032.
- CMP + H2O → Cytidine + phosphate in the cytosol. 5-Nucleotidase (CMP) (EC 3.1.3.5, 3.1.3.91), encoded by g.1703.peg.614 or g.1703.peg.557 or g.1703.peg.1380.
- Cytidine + H2O + H+ → Ammonium + Uridine in the cytosol. Cytidine Deaminase (EC 3.5.4.5), encoded by (g.1703.peg.3801 or g.1703.peg.3665) or g.1703.peg.4032.
- dTMP + H2O → phosphate + Thymidine in the cytosol. 5-Nucleotidase (dTMP) (EC 3.1.3.35, 3.1.3.5, 3.1.3.89), encoded by g.1703.peg.557 or g.1703.peg.1380 or g.1703.peg.614.

Genes: g.1703.peg.2461, g.1703.peg.3801, g.1703.peg.3665, g.1703.peg.4032, g.1703.peg.2840, g.1703.peg.240, g.1703.peg.1380, g.1703.peg.557, g.1703.peg.614, g.1703.peg.956, g.1703.peg.1875, g.1703.peg.2941